1262988.0 (lanl/friendlyNets): Pentose phosphate pathway
Organism: Firmicutes bacterium CAG:95
13 reactions and 13 genes.
The model file names no subsystems; reactions are grouped by the subsystem or pathway that their identifiers have in BiGG, VMH, KEGG or MetaCyc, so a group may be only a fragment of its pathway.

1. ATP:D-ribose 5-phosphotransferase (rxn00772_c0), EC 2.7.1.15
   D-Ribose + ATP => ADP + H+ + ribose-5-phosphate  (cytosol)
   Genes: CDF08554.1

2. D-ribose-5-phosphate aldose-ketose-isomerase (rxn00777_c0), EC 5.3.1.6
   ribose-5-phosphate <=> D-Ribulose5-phosphate  (cytosol)
   Genes: CDF06495.1

3. D-Ribulose-5-phosphate 3-epimerase (rxn01116_c0), EC 5.1.3.1
   D-Ribulose5-phosphate <=> D-Xylulose5-phosphate  (cytosol)
   Genes: CDF06731.1

4. Sedoheptulose-7-phosphate:D-glyceraldehyde-3-phosphate glycolaldehyde transferase (rxn01200_c0), EC 2.2.1.1
   Glyceraldehyde3-phosphate + Sedoheptulose7-phosphate <=> ribose-5-phosphate + D-Xylulose5-phosphate  (cytosol)
   Genes: CDF06729.1 or CDF06730.1

5. ATP:D-ribose-5-phosphate diphosphotransferase (rxn00770_c0), EC 2.7.6.1
   ATP + ribose-5-phosphate <=> AMP + H+ + PRPP  (cytosol)
   Genes: CDF06950.1 or CDF07055.1

6. D-Ribose 1,5-phosphomutase (rxn00778_c0), EC 5.4.2.2, 5.4.2.7
   Ribose 1-phosphate <=> ribose-5-phosphate  (cytosol)
   Genes: CDF07836.1

7. ATP:2-dehydro-3-deoxy-D-gluconate 6-phosphotransferase (rxn01123_c0), EC 2.7.1.178, 2.7.1.45
   2-keto-3-deoxygluconate + ATP => ADP + H+ + 2-Keto-3-deoxy-6-phosphogluconate  (cytosol)
   Genes: CDF07580.1

8. 2-dehydro-3-deoxy-D-gluconate-6-phosphate D-glyceraldehyde-3-phosphate-lyase (rxn03884_c0), EC 4.1.2.-, 4.1.2.14
   2-Keto-3-deoxy-6-phosphogluconate <=> Pyruvate + Glyceraldehyde3-phosphate  (cytosol)
   Genes: CDF07579.1

9. 2-deoxy-D-ribose-5-phosphate acetaldehyde-lyase (D-glyceraldehyde-3-phosphate-forming) (rxn00784_c0), EC 4.1.2.4
   deoxyribose-5-phosphate <=> Acetaldehyde + Glyceraldehyde3-phosphate  (cytosol)
   Genes: CDF08655.1

10. ATP:(R)-glycerate 2-phosphotransferase (rxn08647_c0), EC 2.7.1.-, 2.7.1.165, 2.7.1.31
   ATP + Glycerate => ADP + H+ + 2-Phospho-D-glycerate  (cytosol)
   Genes: CDF07563.1

11. 6-Phospho-D-glucono-1,5-lactone lactonohydrolase (rxn01476_c0), EC 3.1.1.31
   6-phospho-D-glucono-1-5-lactone + H2O => 6-Phospho-D-gluconate + H+  (cytosol)
   Genes: CDF08806.1

12. 2-Deoxy-D-ribose 1-phosphate 1,5-phosphomutase (rxn01986_c0), EC 5.4.2.7
   deoxyribose-1-phosphate <=> deoxyribose-5-phosphate  (cytosol)
   Genes: CDF07836.1

13. Deoxyribokinase (rxn01987_c0), EC 2.7.1.15
   ADP + H+ + deoxyribose-5-phosphate <=> Thyminose + ATP  (cytosol)
   Genes: CDF08554.1

Genes: CDF07579.1, CDF06495.1, CDF08554.1, CDF07580.1, CDF06731.1, CDF07563.1, CDF08806.1, CDF07836.1, CDF08655.1, CDF06950.1, CDF07055.1, CDF06729.1, CDF06730.1